Lactobacillus delbrueckii subsp. bulgaricus strain CRL871 (Tjmoutinho/Lactobacillus): Atrazine degradation
Organism: Lactobacillus delbrueckii subsp. bulgaricus
4 reactions and 3 genes.
The model file names no subsystems; reactions are grouped by the subsystem or pathway that their identifiers have in BiGG, VMH, KEGG or MetaCyc, so a group may be only a fragment of its pathway.

reaction | equation | compartment | EC | gene rule | PMID
rxn04779_c: rxn04779 | H2O + H+ + Cyromazine <=> NH3 + N-Cyclopropylammeline | cytosol | 3.5.4.- | 1585_._12_._peg_._2233 | -
rxn04780_c: rxn04780 | H2O + H+ + N-Cyclopropylammeline <=> NH3 + N-Cyclopropylammelide | cytosol | 3.5.4.- | 1585_._12_._peg_._2233 | -
rxn04781_c: rxn04781 | H2O + H+ + N-Cyclopropylammelide <=> Cyanuric acid + Cyclopropylamine | cytosol | 3.5.4.- | 1585_._12_._peg_._2233 | -
rxn03849_c: biuret amidohydrolase | H2O + Biuret <=> NH3 + Allophanate | cytosol | 3.5.1.84 | 1585_._12_._peg_._1574 or 1585_._12_._peg_._691 | -

Genes: 1585_._12_._peg_._2233, 1585_._12_._peg_._1574, 1585_._12_._peg_._691